TBhypo3815 (celawson87/reverseEcology), a genome-scale metabolic model of an organism or community that the file does not name: subsystems with one or two reactions
The model file names no subsystems; reactions are grouped by the subsystem or pathway that their identifiers have in BiGG, VMH, KEGG or MetaCyc, so a group may be only a fragment of its pathway.

- ATP + D-Lyxulose <=> ADP + D-Xylulose5-phosphate in the cytosol. ATP:D-xylulose 5-phosphotransferase (EC 2.7.1.17), encoded by TBhypo3815_CDS_4890.
- H2O + NADP + 2,5-Dioxopentanoate => NADPH + 2-Oxoglutarate + 2 H+ in the cytosol. 2,5-dioxopentanoate:NADP+ 5-oxidoreductase (EC 1.2.1.26, 1.2.1.3), encoded by TBhypo3815_CDS_3613.
Subsystem: Pentose and glucuronate interconversions

- L-Phenylalanine + H+ => CO2 + Phenethylamine in the cytosol. L-Phenylalanine carboxy-lyase (EC 4.1.1.28, 4.1.1.53), encoded by TBhypo3815_CDS_4465.
- 2-Oxoglutarate + L-Phenylalanine <=> L-Glutamate + Phenylpyruvate in the cytosol. L-Phenylalanine:2-oxoglutarate aminotransferase (EC 2.6.1.1, 2.6.1.5, 2.6.1.57), encoded by unknown gene and TBhypo3815_CDS_3497.
Subsystem: Phenylalanine metabolism

- UDP-N-acetyl-D-mannosamine + Undecaprenyl diphospho N-acetyl-glucosamine <=> UDP + N-Acetyl-beta-D-mannosaminyl-1,4-N-acetyl-D- glucosaminyldiphosphoundecaprenol in the cytosol. UDP-N-acetyl-D-mannosamine:N-acetyl-beta-D- (EC 2.4.1.187), encoded by TBhypo3815_CDS_4098.
Subsystem: poly(ribitol phosphate) wall teichoic acid biosynthesis I (B. subtilis)

- Pyruvate + H+ + Glyceraldehyde3-phosphate => CO2 + 1-deoxy-D-xylulose5-phosphate in the cytosol. 1-Deoxy-D-xylulose-5-phosphate pyruvate-lyase (carboxylating) (EC 2.2.1.7), encoded by TBhypo3815_CDS_4146.
- ATP + Thiamin <=> AMP + TPP in the cytosol. ATP:thiamin pyrophosphotransferase (EC 2.7.6.2), encoded by TBhypo3815_CDS_2518.
Subsystem: Thiamine metabolism

- 4-Hydroxybutyryl-CoA <=> H2O + 3-Butenoyl-CoA in the cytosol. 4-hydroxybutyryl-CoA dehydratase (EC 4.2.1.120), encoded by TBhypo3815_CDS_3016.
- 3-Butenoyl-CoA <=> Crotonyl-CoA in the cytosol. Vinylacetyl-CoA delta3-delta2-isomerase (EC 5.3.3.3), encoded by TBhypo3815_CDS_3016.
Subsystem: Butanoate metabolism

- Succinyl-CoA + Acetoacetate <=> Succinate + Acetoacetyl-CoA in the cytosol. Succinyl-CoA:3-oxo-acid CoA-transferase (EC 2.8.3.5), encoded by TBhypo3815_CDS_5118.
Subsystem: Synthesis and degradation of ketone bodies

- NADP + D-glucose-6-phosphate <=> NADPH + H+ + 6-phospho-D-glucono-1-5-lactone in the cytosol. D-Glucose-6-phosphate:NADP+ 1-oxoreductase (EC 1.1.1.363, 1.1.1.49), encoded by TBhypo3815_CDS_3403.
Subsystem: pentose phosphate pathway (oxidative branch) I

- 2 O2- => O2 + H2O2 in the cytosol. Superoxide:superoxide oxidoreductase (EC 1.15.1.1), encoded by TBhypo3815_CDS_3656.
Subsystem: superoxide radicals degradation

- UDP-glucose + D-glucose-6-phosphate <=> UDP + Trehalose 6-phosphate in the cytosol. UDPglucose:D-glucose-6-phosphate 1-alpha-D-glucosyltransferase (EC 2.4.1.15), encoded by TBhypo3815_CDS_3205.
Subsystem: trehalose biosynthesis I

- H2O + 4-Nitrophenyl phosphate => Phosphate + H+ + PNP in the cytosol. 4-Nitrophenyl phosphate phosphohydrolase (EC 3.1.3.1, 3.1.3.2, 3.1.3.41), encoded by TBhypo3815_CDS_4953.
Subsystem: Aminobenzoate degradation

- ATP + L-Alanine + UDP-MurNAc => ADP + Phosphate + H+ + UDP-N-acetylmuramoyl-L-alanine in the cytosol. UDP-N-acetylmuramate:L-alanine ligase (ADP-forming) (EC 6.3.2.8), encoded by TBhypo3815_CDS_2570.
- ATP + D-Glutamate + UDP-N-acetylmuramoyl-L-alanine => ADP + Phosphate + H+ + UDP-N-acetylmuramoyl-L-alanyl-D-glutamate in the cytosol. UDP-N-acetylmuramoyl-L-alanine:D-glutamate ligase(ADP-forming) (EC 6.3.2.9), encoded by TBhypo3815_CDS_2534.
Subsystem: D-Glutamine and D-glutamate metabolism

- 2-Oxoglutarate + L-Tyrosine <=> L-Glutamate + p-hydroxyphenylpyruvate in the cytosol. L-Tyrosine:2-oxoglutarate aminotransferase (EC 2.6.1.1, 2.6.1.5, 2.6.1.57), encoded by unknown gene and TBhypo3815_CDS_3497.
- NADPH + O2 + H+ + 2-Octaprenylphenol => H2O + NADP + 2-Octaprenyl-6-hydroxyphenol in the cytosol. rxn03394 (EC 1.14.13.-), encoded by TBhypo3815_CDS_4622.
Subsystem: Ubiquinone and other terpenoid-quinone biosynthesis

- H2O + GTP => Formate + H+ + 7,8-Dihydroneopterin 3'-triphosphate in the cytosol. GTP 7,8-8,9-dihydrolase (EC 3.5.4.16), encoded by TBhypo3815_CDS_2844.
Subsystem: superpathway of chorismate metabolism

- L-Alanine <=> D-Alanine in the cytosol. L-Alanine racemase (EC 5.1.1.1), encoded by TBhypo3815_CDS_4493.
- ATP + 2 D-Alanine => ADP + Phosphate + H+ + Ala-Ala in the cytosol. D-AlanineD-Alanine ligase (ADP-forming) (EC 6.3.2.4), encoded by TBhypo3815_CDS_3389.
Subsystem: D-Alanine metabolism

- H2O + Inositol 4-phosphate => Phosphate + H+ + L-Inositol in the cytosol. myo-Inositol 4-phosphate phosphahydrolase (EC 3.1.3.25), encoded by TBhypo3815_CDS_3028 or TBhypo3815_CDS_2605.
- H2O + Inositol 1-phosphate => Phosphate + H+ + L-Inositol in the cytosol. myo-Inositol 1-phosphate phosphahydrolase (EC 3.1.3.25), encoded by TBhypo3815_CDS_3028 or TBhypo3815_CDS_2605.
Subsystem: Inositol phosphate metabolism

- ATP + Riboflavin <=> ADP + FMN in the cytosol. ATP:riboflavin 5'-phosphotransferase (EC 2.7.1.26), encoded by TBhypo3815_CDS_3590 and TBhypo3815_CDS_3590.
- ATP + FMN => PPi + FAD in the cytosol. ATP:FMN adenylyltransferase (EC 2.7.7.2), encoded by TBhypo3815_CDS_3590 and TBhypo3815_CDS_3590.
Subsystem: Riboflavin metabolism

- H2O + 4-(Phosphonooxy)-threonine => Phosphate + H+ + 4-Hydroxy-L-threonine in the cytosol. O-Phospho-4-hydroxy-L-threonine phospho-lyase (adding water) (EC 4.2.3.1), encoded by TBhypo3815_CDS_4113.
- H2O + NAD + D-Erythrose4-phosphate => NADH + 2 H+ + 4-Phosphoerythronate in the cytosol. D-erythrose 4-phosphate:NAD+ oxidoreductase (EC 1.2.1.72), encoded by TBhypo3815_CDS_2620.
Subsystem: Vitamin B6 metabolism

- NADP + Glycerol-3-phosphate <=> NADPH + H+ + Glycerone-phosphate in the cytosol. sn-Glycerol-3-phosphate:NADP+ 2-oxidoreductase (EC 1.1.1.94), encoded by TBhypo3815_CDS_4092.
- NAD + Glycerol-3-phosphate <=> NADH + H+ + Glycerone-phosphate in the cytosol. sn-Glycerol-3-phosphate:NAD+ 2-oxidoreductase (EC 1.1.1.8, 1.1.1.94), encoded by TBhypo3815_CDS_4092.
Subsystem: Glycerophospholipid metabolism

- NAD + Glycerol <=> NADH + H+ + D-Glyceraldehyde in the cytosol. Glycerol:NAD+ oxidoreductase (EC 1.1.1.-, 1.1.1.1, 1.1.1.21), encoded by TBhypo3815_CDS_3603 or TBhypo3815_CDS_4168 or TBhypo3815_CDS_4443.
- H2O + NAD + D-Glyceraldehyde => NADH + 2 H+ + Glycerate in the cytosol. D-Glyceraldehyde:NAD+ oxidoreductase (EC 1.2.1.3), encoded by TBhypo3815_CDS_2773 or TBhypo3815_CDS_2774 or TBhypo3815_CDS_2657.
Subsystem: Glycerolipid metabolism

- Isopentenyldiphosphate + Geranylgeranyl diphosphate => PPi + pendp in the cytosol. GGTT (EC 2.5.1.81), encoded by TBhypo3815_CDS_2720.
Subsystem: ophiobolin F biosynthesis

- H2O + Cys-Gly <=> Glycine + L-Cysteine in the cytosol. membrane alanyl aminopeptidase (EC 3.4.11.1, 3.4.11.2, 3.4.11.23), encoded by TBhypo3815_CDS_3327 or TBhypo3815_CDS_4696.
Subsystem: Glutathione metabolism

- Glycerol-3-phosphate + strcoa => CoA + 1-octadecanoyl-sn-glycerol 3-phosphate in the cytosol. stearoyl-glycerol-3-phosphate O-acyltransferase (EC 2.3.1.15), encoded by TBhypo3815_CDS_4091 and unknown gene.
Subsystem: superpathway of phospholipid biosynthesis I (bacteria)

- D-fructose-6-phosphate + Glyceraldehyde3-phosphate <=> D-Xylulose5-phosphate + D-Erythrose4-phosphate in the cytosol. D-Fructose 6-phosphate:D-glyceraldehyde-3-phosphate glycolaldehyde (EC 2.2.1.1), encoded by TBhypo3815_CDS_2905 or TBhypo3815_CDS_4042 or TBhypo3815_CDS_2727.
Subsystem: Carbon fixation in photosynthetic organisms

- Phosphoenolpyruvate + Glycerone <=> Pyruvate + Glycerone-phosphate in the cytosol. Phosphoenolpyruvate:glycerone phosphotransferase (EC 2.7.1.121), encoded by TBhypo3815_CDS_4248 or TBhypo3815_CDS_4249.
Subsystem: glycerol degradation V

- H+ + L-Tyrosine => CO2 + Tyramine in the cytosol. L-Tyrosine carboxy-lyase (EC 4.1.1.25, 4.1.1.28), encoded by TBhypo3815_CDS_4465.
Subsystem: Tyrosine metabolism

- ADP [cytosol] + Phosphate [cytosol] + 4 H+ [extracellular] <=> H2O [cytosol] + ATP [cytosol] + 3 H+ [cytosol]. ATP synthase (four protons for one ATP) (EC 3.6.3.14, 7.1.2.2), encoded by unknown genes and TBhypo3815_CDS_4926 and unknown gene and TBhypo3815_CDS_3923 and unknown gene and TBhypo3815_CDS_4927.
Subsystem: ATP biosynthesis

- ATP + Sedoheptulose7-phosphate <=> ADP + Sedoheptulose 1,7-bisphosphate in the cytosol. ATP:Sedoheptulose 7-phosphate 1-phosphotransferase (EC 2.7.1.11), encoded by TBhypo3815_CDS_3211.
Subsystem: sedoheptulose bisphosphate bypass

- (S)-3-Hydroxybutyryl-CoA <=> H2O + Crotonyl-CoA in the cytosol. (S)-3-Hydroxybutanoyl-CoA hydro-lyase (EC 4.2.1.-, 4.2.1.17, 4.2.1.55), encoded by TBhypo3815_CDS_3845.
- 2 Acetyl-CoA <=> CoA + Acetoacetyl-CoA in the cytosol. Acetyl-CoA:acetyl-CoA C-acetyltransferase (EC 2.3.1.9), encoded by TBhypo3815_CDS_2614 or TBhypo3815_CDS_2614.
Subsystem: Fatty Acid Degradation

- NADP + (S)-3-Hydroxybutyryl-CoA <=> NADPH + H+ + Acetoacetyl-CoA in the cytosol. (S)-3-Hydroxybutanoyl-CoA:NADP+ oxidoreductase (EC 1.1.1.157), encoded by TBhypo3815_CDS_3207.
Subsystem: Benzoate degradation

- Phosphate + H+ + TRHL <=> D-Glucose + beta-D-Glucose 1-phosphate in the cytosol. alpha,alpha-Trehalose:orthophosphate beta-D-glucosyltransferase (EC 2.4.1.64), encoded by TBhypo3815_CDS_3245 and TBhypo3815_CDS_3245.
- Phosphate + H+ + Maltose <=> D-Glucose + beta-D-Glucose 1-phosphate in the cytosol. Maltose:orthophosphate 1-beta-D-glucosyltransferase (EC 2.4.1.8), encoded by TBhypo3815_CDS_3245 and TBhypo3815_CDS_3245.
Subsystem: Starch and sucrose metabolism

- Succinate + Ubiquinone-8 <=> Fumarate + Ubiquinol-8 in the cytosol. succinate dehydrogenase (irreversible) (EC 1.3.5.1, 1.3.99.1), encoded by (TBhypo3815_CDS_4930 and (TBhypo3815_CDS_2484 or TBhypo3815_CDS_4929)) or (TBhypo3815_CDS_2484 or TBhypo3815_CDS_4929).
Subsystem: aerobic respiration I (cytochrome c)

- UDP-N-acetylglucosamine + Undecaprenylphosphate <=> UMP + Undecaprenyl diphospho N-acetyl-glucosamine in the cytosol. UDP-N-acetylglucosamine:undecaprenylphosphate N-acetylglucosamine -1-phosphate transferase (EC 2.7.8.33), encoded by TBhypo3815_CDS_3930.
Subsystem: enterobacterial common antigen biosynthesis

- Fumarate + FADH2 => FAD + Succinate in the cytosol. Succinate:(acceptor) oxidoreductase (EC 1.3.99.1), encoded by TBhypo3815_CDS_4930 and unknown gene and (TBhypo3815_CDS_2484 or TBhypo3815_CDS_4929).
Subsystem: Carbon fixation pathways in prokaryotes